AGORA2 Klebsiella pneumoniae subsp pneumoniae ST258 K28BO: Vitamin B12 metabolism
Organism: Klebsiella pneumoniae subsp pneumoniae ST258 K28BO
33 reactions and 26 genes.
Reactions are grouped by the subsystem they have in other AGORA2 strains.

- ATP + Cobinamide + H+ <=> Adenosyl cobinamide + triphosphate(5-) in the cytoplasm. Cobinamide adenyltransferase (EC 2.5.1.17), encoded by BN427_RS07740.
- adenosyl-cobyric acid + 1-Aminopropan-2-ol <=> Adenosyl cobinamide + H2O in the cytoplasm. adenosylcobinamide amidohydrolase (EC 3.5.1.90), encoded by WP_002898593.1.
- Adenosyl cobinamide + ATP => Adenosyl cobinamide phosphate + ADP + H+ in the cytoplasm. Adenosyl cobinamide kinase (EC 2.7.1.156), encoded by BN427_RS19545 or WP_002912697.1 or BN427_RS10765 or WP_002888368.1.
- Adenosyl cobinamide phosphate + GTP + H+ => Adenosine-GDP-cobinamide + Diphosphate in the cytoplasm. Adenosyl cobinamide phosphate guanyltransferase (EC 2.7.1.156), encoded by BN427_RS19545.
- Adenosine-GDP-cobinamide + N1-(alpha-D-ribosyl)-5,6-dimethylbenzimidazole => Adenosylcobalamin + GMP + H+ in the cytoplasm. Adenosylcobalamin 5-phosphate synthase (EC 3.1.3.73), no gene assigned.
- ATP + Cob(I)alamin + H+ <=> Adenosylcobalamin + triphosphate(5-) in the cytoplasm. cob(I)alamin adenosyltransferase (EC 2.5.1.17), no gene assigned.
- Adenosyl cobinamide + GTP => Adenosyl cobinamide phosphate + GDP + H+ in the cytoplasm. Adenosyl cobinamide kinase (GTP) (EC 2.7.1.156), encoded by BN427_RS19545 or WP_002888368.1 or BN427_RS10765 or WP_002912697.1.
- 2 Cob(I)alamin + H+ + NAD+ <=> 2 Cob(II)alamin + NADH in the cytoplasm. NADH cobIIalamin oxidoreductase (EC 1.16.1.4), encoded by BN427_RS06400 or BN427_RS20960.
- cobalt-precorrin 8 <=> Cobyrinate in the cytoplasm. precorrin-8X methylmutase (EC 5.4.1.2), encoded by BN427_RS06500 or BN427_RS21250.
- 2 ATP + Cobyrinate + 2 L-glutamine + H2O => 2 ADP + Cob(II)yrinate a,c diamide + 2 L-glutamate + H+ + Diphosphate in the cytoplasm. Cob(II)yrinate a,c-diamide synthase (glutamine-hydrolysing) (EC 6.3.1.-), encoded by WP_004152029.1 or WP_002915727.1.
- 2 Cob(II)yrinate a,c diamide + NADH => 2 Cob(I)yrinate a,c diamide + H+ + NAD+ in the cytoplasm. cob(II)yrinic acid a,c-diamide reductase (EC 1.16.8.1), no gene assigned.
- ATP + Cob(I)yrinate a,c diamide + H+ => Adenosyl cobyrinate diamide + triphosphate(5-) in the cytoplasm. cob(I)yrinic acid a,c-diamide adenosyltransferase (EC 2.5.1.17), encoded by BN427_RS07740.
- Adenosyl cobyrinate diamide + 4 ATP + 4 L-glutamine + 4 H2O => adenosyl-cobyric acid + 4 ADP + 4 L-glutamate + 4 H+ + 4 phosphate in the cytoplasm. adenosylcobyric acid synthase (glutamine-hydrolysing) (EC 6.3.5.10), encoded by BN427_RS19540.
- adenosyl-cobyric acid + 1-Aminopropan-2-ol + ATP => Adenosyl cobinamide + ADP + H+ + phosphate in the cytoplasm. adenosylcobinamide-phosphate synthase (EC 6.3.1.10), encoded by BN427_RS06495.
- adenosyl-cobyric acid + D-1-Aminopropan-2-ol O-phosphate + ATP => Adenosyl cobinamide phosphate + ADP + H+ + phosphate in the cytoplasm. adenosylcobinamide-phosphate synthase (EC 6.3.1.10), encoded by BN427_RS06495.
- 2 S-Adenosyl-L-methionine + Coproporphyrinogen III => 2 CO2 + 2 5-Deoxyadenosine + 2 L-methionine + Protoporphyrinogen IX in the cytoplasm. Oxygen Independent coproporphyrinogen-III oxidase (EC 1.3.99.22), encoded by BN427_RS07315.
- 3 Fumarate + Protoporphyrinogen IX => Protoporphyrin + 3 Succinate in the cytoplasm. protoporphyrinogen oxidase (anaerobic) (EC 1.3.3.4), encoded by BN427_RS10440.
- ATP + L-threonine => ADP + H+ + L-Threonine O-3-phosphate in the cytoplasm. L threonine kinase (EC 2.7.1.177), no gene assigned.
- H+ + L-Threonine O-3-phosphate => D-1-Aminopropan-2-ol O-phosphate + CO2 in the cytoplasm. threonine-phosphate decarboxylase (EC 4.1.1.81), encoded by BN427_RS20930 or WP_002885684.1.
- S-Adenosyl-L-methionine + Precorrin 3B => S-Adenosyl-L-homocysteine + 3 H+ + Precorrin 4 in the cytoplasm. precorrin-3B C17-methyltransferase (EC 2.1.1.131), encoded by BN427_RS19500.
- S-Adenosyl-L-methionine + Precorrin 1 <=> S-Adenosyl-L-homocysteine + dihydrosirohydrochlorin in the cytoplasm. S adenosyl L methionine precorrin 1 C methyltransferase, encoded by BN427_RS22715 or BN427_RS23620.
- S-Adenosyl-L-methionine + Uroporphyrinogen III <=> S-Adenosyl-L-homocysteine + H+ + Precorrin 1 in the cytoplasm. S adenosyl L methionine uroporphyrinogen III C methyltransferase, encoded by BN427_RS23620 or BN427_RS22715.
- S-Adenosyl-L-methionine + dihydrosirohydrochlorin => S-Adenosyl-L-homocysteine + H+ + Precorrin 3 A in the cytoplasm. precorrin-2 C20-methyltransferase (EC 2.1.1.130), encoded by BN427_RS19515.
- dihydrosirohydrochlorin + NAD+ => H+ + NADH + sirohydrochlorin in the cytoplasm. sirohydrochlorin dehydrogenase (NAD) (EC 1.3.1.76, 2.1.1.107), no gene assigned.
- Co2+ + sirohydrochlorin => cobalt-precorrin 2 + H+ in the cytoplasm. sirohydrochlorin cobaltochelatase, irreversible (EC 4.99.1.3), encoded by WP_002915626.1 or BN427_RS19510.
- S-Adenosyl-L-methionine + cobalt-precorrin 2 => S-Adenosyl-L-homocysteine + cobalt-precorrin 3 + H+ in the cytoplasm. precorrin-2 C20-methyltransferase (EC 2.1.1.130), encoded by BN427_RS19515.
- S-Adenosyl-L-methionine + cobalt-precorrin 3 => S-Adenosyl-L-homocysteine + cobalt-precorrin 4 in the cytoplasm. precorrin-3B C17-methyltransferase (EC 2.1.1.131), encoded by BN427_RS19500.
- S-Adenosyl-L-methionine + cobalt-precorrin 4 => S-Adenosyl-L-homocysteine + cobalt-precorrin 5 + H+ in the cytoplasm. precorrin-4 C11-methyltransferase (EC 2.1.1.133), no gene assigned.
- S-Adenosyl-L-methionine + cobalt-precorrin 5 + H2O => Acetaldehyde + S-Adenosyl-L-homocysteine + cobalt-precorrin 6 + H+ in the cytoplasm. precorrin-5 C1-methyltransferase (EC 2.1.1.-), no gene assigned.
- Fe2+ + sirohydrochlorin => 3 H+ + Siroheme in the cytoplasm. sirohydrochlorin ferrochelatase (EC 2.1.1.107, 1.3.1.76, 4.99.1.4), encoded by BN427_RS22715 or BN427_RS23620 or BN427_RS19510.
- H+ + Precorrin 8 => Hydrogenobyrinate in the cytoplasm. precorrin-8X methylmutase (EC 5.4.1.2), encoded by BN427_RS06500 or BN427_RS21250.
- 2 ATP + 2 L-glutamine + H2O + Hydrogenobyrinate => 2 ADP + 2 L-glutamate + H+ + Hydrogenobyrinate a,c diamide + Diphosphate in the cytoplasm. Hydrogenobyrinate  <=> Hydrogenobyrinate a,c diamide (EC 6.3.5.9, 6.3.5.11), encoded by WP_004152029.1 or WP_002915727.1.
- N1-(5-Phospho-alpha-D-ribosyl)-5,6-dimethylbenzimidazole + H2O => phosphate + N1-(alpha-D-ribosyl)-5,6-dimethylbenzimidazole in the cytoplasm. alpha-ribazole 5-phosphate phosphatase (EC 3.1.3.-), encoded by BN427_RS17480 or WP_002894359.1.